Lipopolysaccharide biosynthesis in Citrobacter freundii ATCC 8090 = MTCC 1658
Subsystem of AGORA 1.03 Citrobacter freundii ATCC 8090 = MTCC 1658, a genome-scale metabolic model of Citrobacter freundii ATCC 8090 = MTCC 1658. It holds 30 reactions and 24 genes.

1. 3-deoxy-D-manno-octulosonic-acid 8-phosphate synthease, reversible
   D-Arabinose 5-phosphate + Water + Phosphoenolpyruvate <-> 3-Deoxy-D-manno-octulosonate 8-phosphate + hydrogenphosphate  (cytosol)
   Genes: g.23271.CDS.4628

2. 3-deoxy-manno-octulosonate-8-phosphatase, EC 3.1.3.45
   Water + 3-Deoxy-D-manno-octulosonate 8-phosphate -> 3-Deoxy-D-manno-2-octulosonate + hydrogenphosphate  (cytosol)
   Genes: g.23271.CDS.3674

3. 3-deoxy-manno-octulosonate cytidylyltransferase, EC 2.7.7.38
   CTP + 3-Deoxy-D-manno-2-octulosonate -> CMP-3-deoxy-D-manno-octulosonate + Diphosphate  (cytosol)
   Genes: ((g.23271.CDS.1018)) or ((g.23271.CDS.1715))

4. 3-deoxy-D-manno-octulosonic acid transferase
   CMP-3-deoxy-D-manno-octulosonate + KDO-lipid IV(A) <-> CMP + proton + KDO(2)-lipid IV(A)  (cytosol)
   Genes: g.23271.CDS.1341

5. Endotoxin Synthesis (lauroyl transferase), EC 2.3.1.241
   Dodecanoyl-ACP (n-C12:0ACP) + KDO(2)-lipid IV(A) -> acyl carrier protein + KDO(2)-lipid IV(A) with laurate  (cytosol)
   Genes: g.23271.CDS.2280 or g.23271.CDS.877

6. Endotoxin Synthesis (myristoyl transferase), EC 2.3.1.243
   KDO(2)-lipid IV(A) with laurate + Myristoyl-ACP (n-C14:0ACP) -> acyl carrier protein + KDO(2)-lipid (A)  (cytosol)
   Genes: g.23271.CDS.4441

7. heptosyltransferase I (LPS core synthesis), EC 2.4
   ADP-L-glycero-D-manno-heptose + KDO(2)-lipid (A) -> ADP + proton + heptosyl-kdo2-lipidA  (cytosol)
   Genes: g.23271.CDS.1646

8. heptosyltransferase II (LPS core synthesis), EC 2
   ADP-L-glycero-D-manno-heptose + heptosyl-kdo2-lipidA -> ADP + proton + heptosyl-heptosyl-kdo2-lipidA  (cytosol)
   Genes: g.23271.CDS.1685

9. LPS heptose kinase I (LPS core synthesis)
   ATP + heptosyl-heptosyl-kdo2-lipidA -> ADP + proton + phospho-heptosyl-heptosyl-kdo2-lipidA  (cytosol)
   Genes: g.23271.CDS.1738

10. heptosyltransferase III (LPS core synthesis)
   ADP-L-glycero-D-manno-heptose + phospho-heptosyl-heptosyl-kdo2-lipidA -> ADP + proton + heptosyl-phospho-heptosyl-heptosyl-kdo2-lipidA  (cytosol)
   Genes: g.23271.CDS.1327

11. LPS heptose kinase II (LPS core synthesis)
   ATP + heptosyl-phospho-heptosyl-heptosyl-kdo2-lipidA -> ADP + proton + phospho-heptosyl-phospho-heptosyl-heptosyl-kdo2-lipidA  (cytosol)
   Genes: unknown gene

12. 3-deoxy-D-manno-octulosonic acid transferase III (LPS core biosynthesis)
   CMP-3-deoxy-D-manno-octulosonate + phospho-heptosyl-phospho-heptosyl-heptosyl-kdo2-lipidA -> CMP + proton + kdo-phospho-heptosyl-phospho-heptosyl-heptosyl-kdo2-lipidA  (cytosol)
   Genes: g.23271.CDS.3536

13. rhamnosyltransferase I (LPS core biosynthesis)
   dTDP-L-rhamnose + kdo-phospho-heptosyl-phospho-heptosyl-heptosyl-kdo2-lipidA -> dTDP + proton + inner core oligosaccharide lipid A (E coli)  (cytosol)
   Genes: unknown gene

14. glucosyltransferase I (LPS core synthesis)
   inner core oligosaccharide lipid A (E coli) + UDPglucose -> glucosyl-inner core oligosaccharide lipid A + proton + UDP  (cytosol)
   Genes: g.23271.CDS.1174

15. galactosyltransferase I (LPS core synthesis)
   glucosyl-inner core oligosaccharide lipid A + UDPglucose -> galactosyl-glucosyl-inner core oligosaccharide lipid A + proton + UDP  (cytosol)
   Genes: unknown gene

16. glucosyltransferase II (LPS core synthesis)
   galactosyl-glucosyl-inner core oligosaccharide lipid A + UDPglucose -> glucosyl-galactosyl-glucosyl-inner core oligosaccharide lipid A + proton + UDP  (cytosol)
   Genes: unknown gene

17. glucosyltransferase III (LPS core synthesis)
   glucosyl-galactosyl-glucosyl-inner core oligosaccharide lipid A + UDPglucose -> glucosyl-glucosyl-galactosyl-glucosyl-inner core oligosaccharide lipid A + proton + UDP  (cytosol)
   Genes: g.23271.CDS.1588 or g.23271.CDS.1916

18. heptosyltransferase IV (LPS core synthesis), EC 2.4.1.56
   ADP-L-glycero-D-manno-heptose + glucosyl-glucosyl-galactosyl-glucosyl-inner core oligosaccharide lipid A -> ADP + core oligosaccharide lipid A + proton  (cytosol)
   Genes: unknown gene

19. 3-deoxy-D-manno-octulosonic acid transferase, EC 2.4.99.12
   CMP-3-deoxy-D-manno-octulosonate + 2,3,23-Tetrakis(beta-hydroxymyristoyl)-D-glucosaminyl-1,6-beta-D-glucosamine 1,4-bisphosphate -> CMP + proton + KDO-lipid IV(A)  (cytosol)
   Genes: g.23271.CDS.1341

20. sedoheptulose 7-phosphate isomerase (reversible)
   Sedoheptulose 7-phosphate <-> D-Glycero-D-manno-heptose 7-phosphate  (cytosol)
   Genes: unknown gene

21. D-glycero-D-manno-heptose 7-phosphate kinase
   ATP + D-Glycero-D-manno-heptose 7-phosphate -> ADP + D-Glycero-D-manno-heptose 1,7-bisphosphate + proton  (cytosol)
   Genes: unknown gene

22. D-glycero-D-manno-heptose 1,7-bisphosphate phosphatase
   D-Glycero-D-manno-heptose 1,7-bisphosphate + Water -> D-Glycero-D-manno-heptose 1-phosphate + hydrogenphosphate  (cytosol)
   Genes: g.23271.CDS.1544

23. D-glycero-D-manno-hepose 1-phosphate adenyltransferase, EC 2.7.7.70
   ATP + D-Glycero-D-manno-heptose 1-phosphate + proton -> ADP-D-glycero-D-manno-heptose + Diphosphate  (cytosol)
   Genes: unknown gene

24. ADP-D-glycero-D-manno-heptose epimerase, EC 5.1.3.20
   ADP-D-glycero-D-manno-heptose -> ADP-L-glycero-D-manno-heptose  (cytosol)
   Genes: g.23271.CDS.1952

25. dTDP-4-dehydrorhamnose reductase, reversible
   dTDP-4-dehydro-6-deoxy-L-mannose(2-) + proton + Nicotinamide adenine dinucleotide phosphate - reduced <-> dTDP-L-rhamnose + Nicotinamide adenine dinucleotide phosphate  (cytosol)
   Genes: ((g.23271.CDS.4200)) or ((g.23271.CDS.4200))

26. UDP-3-O-acetylglucosamine deacetylase, EC 3.5.1.108
   Water + UDP-3-O-(3-hydroxytetradecanoyl)-N-acetylglucosamine -> acetate + UDP-3-O-(3-hydroxytetradecanoyl)-D-glucosamine  (cytosol)
   Genes: g.23271.CDS.1720

27. UDP-3-O-(3-hydroxymyristoyl)glucosamine acyltransferase, EC 2.3.1.191
   (R)-3-Hydroxytetradecanoyl-[acyl-carrier protein] + UDP-3-O-(3-hydroxytetradecanoyl)-D-glucosamine -> acyl carrier protein + proton + UDP-2,3-bis(3-hydroxytetradecanoyl)glucosamine  (cytosol)
   Genes: g.23271.CDS.1038

28. Lipid A disaccaride synthase, EC 2.4.1.182
   2,3-Bis(3-hydroxytetradecanoyl)-beta-D-glucosaminyl 1-phosphate + UDP-2,3-bis(3-hydroxytetradecanoyl)glucosamine -> proton + Lipid A Disaccharide + UDP  (cytosol)
   Genes: g.23271.CDS.1641

29. Tetraacyldisaccharide 4kinase, EC 2.7.1.130
   ATP + Lipid A Disaccharide -> ADP + proton + 2,3,23-Tetrakis(beta-hydroxymyristoyl)-D-glucosaminyl-1,6-beta-D-glucosamine 1,4-bisphosphate  (cytosol)
   Genes: g.23271.CDS.1513

30. UDP-sugar hydrolase, EC 3.6.1.54
   Water + UDP-2,3-bis(3-hydroxytetradecanoyl)glucosamine -> 2 proton + 2,3-Bis(3-hydroxytetradecanoyl)-beta-D-glucosaminyl 1-phosphate + UMP  (cytosol)
   Genes: g.23271.CDS.473